Pathway: Biosynthesis of secondary metabolites - Tessaracoccus flavescens (part 1 of 2)
KEGG pathway tfa01110
Organism: Tessaracoccus flavescens (Prokaryotes > Bacteria > Actinomycetota > Tessaracoccus)
Derived from the reference map by orthology, which does not show that the pathway is active here.
Class: Pathway map

## Valine/isoleucine biosynthesis, pyruvate => valine / 2-oxobutanoate => isoleucine (module M00019, complete in this genome)
1) Pyruvate <=> (S)-2-Acetolactate. (S)-2-Acetolactate + CO2 <=> 2 Pyruvate (R00226, EC 2.2.1.6). Catalysed by acetolactate synthase I/II/III large subunit: BW733_15070; acetolactate synthase I/III small subunit: BW733_15075.
2) (S)-2-Acetolactate <=> 3-Hydroxy-3-methyl-2-oxobutanoic acid (R05071, EC 1.1.1.86). Catalysed by ketol-acid reductoisomerase: BW733_15080.
3) 3-Hydroxy-3-methyl-2-oxobutanoic acid <=> (R)-2,3-Dihydroxy-3-methylbutanoate. (R)-2,3-Dihydroxy-3-methylbutanoate + NADP+ <=> 3-Hydroxy-3-methyl-2-oxobutanoic acid + NADPH + H+ (R04440, EC 1.1.1.86). Catalysed by ketol-acid reductoisomerase: BW733_15080.
  Alternative to steps 2-3: (S)-2-Acetolactate => (R)-2,3-Dihydroxy-3-methylbutanoate. (R)-2,3-Dihydroxy-3-methylbutanoate + NADP+ <=> (S)-2-Acetolactate + NADPH + H+ (R04439, EC 1.1.1.86). Catalysed by ketol-acid reductoisomerase: BW733_15080.
4) (R)-2,3-Dihydroxy-3-methylbutanoate <=> 3-Methyl-2-oxobutanoic acid. (R)-2,3-Dihydroxy-3-methylbutanoate <=> 3-Methyl-2-oxobutanoic acid + H2O (R04441, EC 4.2.1.9). Catalysed by dihydroxy-acid dehydratase: BW733_15440.
5) 3-Methyl-2-oxobutanoic acid <=> L-Valine. L-Valine + 2-Oxoglutarate <=> 3-Methyl-2-oxobutanoic acid + L-Glutamate (R01214, EC 2.6.1.42). Catalysed by branched-chain amino acid aminotransferase: BW733_09565, BW733_13015.
6) New starting compound: 2-Oxobutanoate <=> (S)-2-Aceto-2-hydroxybutanoate. Pyruvate + 2-Oxobutanoate <=> (S)-2-Aceto-2-hydroxybutanoate + CO2 (R08648, EC 2.2.1.6). Catalysed by acetolactate synthase I/II/III large subunit: BW733_15070; acetolactate synthase I/III small subunit: BW733_15075.
7) (S)-2-Aceto-2-hydroxybutanoate <=> (R)-3-Hydroxy-3-methyl-2-oxopentanoate (R05069, EC 1.1.1.86). Catalysed by ketol-acid reductoisomerase: BW733_15080.
8) (R)-3-Hydroxy-3-methyl-2-oxopentanoate <=> (R)-2,3-Dihydroxy-3-methylpentanoate. (R)-2,3-Dihydroxy-3-methylpentanoate + NADP+ <=> (R)-3-Hydroxy-3-methyl-2-oxopentanoate + NADPH + H+ (R05068, EC 1.1.1.86). Catalysed by ketol-acid reductoisomerase: BW733_15080.
9) (R)-2,3-Dihydroxy-3-methylpentanoate <=> (S)-3-Methyl-2-oxopentanoic acid. (R)-2,3-Dihydroxy-3-methylpentanoate <=> (S)-3-Methyl-2-oxopentanoic acid + H2O (R05070, EC 4.2.1.9). Catalysed by dihydroxy-acid dehydratase: BW733_15440.
10) (S)-3-Methyl-2-oxopentanoic acid <=> L-Isoleucine. L-Isoleucine + 2-Oxoglutarate <=> (S)-3-Methyl-2-oxopentanoic acid + L-Glutamate (R02199, EC 2.6.1.42). Catalysed by branched-chain amino acid aminotransferase: BW733_09565, BW733_13015.

## Histidine biosynthesis, PRPP => histidine (module M00026, complete in this genome)
1) 5-Phospho-alpha-D-ribose 1-diphosphate <=> 1-(5-Phospho-D-ribosyl)-ATP. 1-(5-Phospho-D-ribosyl)-ATP + Diphosphate <=> ATP + 5-Phospho-alpha-D-ribose 1-diphosphate (R01071, EC 2.4.2.17). Catalysed by ATP phosphoribosyltransferase: BW733_14770.
2) 1-(5-Phospho-D-ribosyl)-ATP <=> Phosphoribosyl-AMP. 1-(5-Phospho-D-ribosyl)-ATP + H2O <=> Phosphoribosyl-AMP + Diphosphate (R04035, EC 3.6.1.31). Catalysed by phosphoribosyl-ATP pyrophosphohydrolase: BW733_14765.
3) Phosphoribosyl-AMP <=> 5-(5-Phospho-D-ribosylaminoformimino)-1-(5-phosphoribosyl)-imidazole-4-carboxamide. Phosphoribosyl-AMP + H2O <=> 5-(5-Phospho-D-ribosylaminoformimino)-1-(5-phosphoribosyl)-imidazole-4-carboxamide (R04037, EC 3.5.4.19). Catalysed by phosphoribosyl-AMP cyclohydrolase: BW733_16095.
4) 5-(5-Phospho-D-ribosylaminoformimino)-1-(5-phosphoribosyl)-imidazole-4-carboxamide <=> N-(5'-Phospho-D-1'-ribulosylformimino)-5-amino-1-(5''-phospho-D-ribosyl)-4-imidazolecarboxamide (R04640, EC 5.3.1.16). Catalysed by phosphoribosyl isomerase A: BW733_16185.
5) N-(5'-Phospho-D-1'-ribulosylformimino)-5-amino-1-(5''-phospho-D-ribosyl)-4-imidazolecarboxamide <=> D-erythro-1-(Imidazol-4-yl)glycerol 3-phosphate. N-(5'-Phospho-D-1'-ribulosylformimino)-5-amino-1-(5''-phospho-D-ribosyl)-4-imidazolecarboxamide + L-Glutamine <=> D-erythro-1-(Imidazol-4-yl)glycerol 3-phosphate + 1-(5'-Phosphoribosyl)-5-amino-4-imidazolecarboxamide + L-Glutamate (R04558, EC 4.3.2.10). Catalysed by imidazole glycerol-phosphate synthase subunit HisF: BW733_15055; imidazole glycerol-phosphate synthase subunit HisH: BW733_16180.
6) D-erythro-1-(Imidazol-4-yl)glycerol 3-phosphate <=> 3-(Imidazol-4-yl)-2-oxopropyl phosphate. D-erythro-1-(Imidazol-4-yl)glycerol 3-phosphate <=> 3-(Imidazol-4-yl)-2-oxopropyl phosphate + H2O (R03457, EC 4.2.1.19). Catalysed by imidazoleglycerol-phosphate dehydratase: BW733_16175.
7) 3-(Imidazol-4-yl)-2-oxopropyl phosphate <=> L-Histidinol phosphate. L-Histidinol phosphate + 2-Oxoglutarate <=> 3-(Imidazol-4-yl)-2-oxopropyl phosphate + L-Glutamate (R03243, EC 2.6.1.9). Catalysed by histidinol-phosphate aminotransferase: BW733_16170.
8) L-Histidinol phosphate <=> L-Histidinol. L-Histidinol phosphate + H2O <=> L-Histidinol + Orthophosphate (R03013, EC 3.1.3.15). Catalysed by histidinol-phosphatase: BW733_15700.
9) L-Histidinol <=> L-Histidinal. L-Histidinol + NAD+ <=> L-Histidinal + NADH + H+ (R03012, EC 1.1.1.23). Catalysed by histidinol dehydrogenase: BW733_16165.
10) L-Histidinal <=> L-Histidine. L-Histidinal + H2O + NAD+ <=> L-Histidine + NADH + H+ (R01163, EC 1.1.1.23). Catalysed by histidinol dehydrogenase: BW733_16165.

## C5 isoprenoid biosynthesis, non-mevalonate pathway (module M00096, complete in this genome)
1) D-Glyceraldehyde 3-phosphate + Pyruvate <=> 1-Deoxy-D-xylulose 5-phosphate. Pyruvate + D-Glyceraldehyde 3-phosphate <=> 1-Deoxy-D-xylulose 5-phosphate + CO2 (R05636, EC 2.2.1.7). Catalysed by 1-deoxy-D-xylulose-5-phosphate synthase: BW733_17400.
2) 1-Deoxy-D-xylulose 5-phosphate <=> 2-C-Methyl-D-erythritol 4-phosphate. 2-C-Methyl-D-erythritol 4-phosphate + NADP+ <=> 1-Deoxy-D-xylulose 5-phosphate + NADPH + H+ (R05688, EC 1.1.1.267). Catalysed by 1-deoxy-D-xylulose-5-phosphate reductoisomerase: BW733_01475.
3) 2-C-Methyl-D-erythritol 4-phosphate <=> 4-(Cytidine 5'-diphospho)-2-C-methyl-D-erythritol. 2-C-Methyl-D-erythritol 4-phosphate + CTP <=> 4-(Cytidine 5'-diphospho)-2-C-methyl-D-erythritol + Diphosphate (R05633, EC 2.7.7.60). Catalysed by 2-C-methyl-D-erythritol 4-phosphate cytidylyltransferase: BW733_11110.
4) 4-(Cytidine 5'-diphospho)-2-C-methyl-D-erythritol <=> 2-Phospho-4-(cytidine 5'-diphospho)-2-C-methyl-D-erythritol. 4-(Cytidine 5'-diphospho)-2-C-methyl-D-erythritol + ATP <=> 2-Phospho-4-(cytidine 5'-diphospho)-2-C-methyl-D-erythritol + ADP (R05634, EC 2.7.1.148). Catalysed by 4-diphosphocytidyl-2-C-methyl-D-erythritol kinase: BW733_11700.
5) 2-Phospho-4-(cytidine 5'-diphospho)-2-C-methyl-D-erythritol <=> 2-C-Methyl-D-erythritol 2,4-cyclodiphosphate. 2-Phospho-4-(cytidine 5'-diphospho)-2-C-methyl-D-erythritol <=> 2-C-Methyl-D-erythritol 2,4-cyclodiphosphate + CMP (R05637, EC 4.6.1.12). Catalysed by 2-C-methyl-D-erythritol 2,4-cyclodiphosphate synthase: BW733_11115.
6) 2-C-Methyl-D-erythritol 2,4-cyclodiphosphate <=> 1-Hydroxy-2-methyl-2-butenyl 4-diphosphate. 2-C-Methyl-D-erythritol 2,4-cyclodiphosphate + 2 Reduced ferredoxin <=> 1-Hydroxy-2-methyl-2-butenyl 4-diphosphate + H2O + 2 Oxidized ferredoxin (R08689, EC 1.17.7.1). Catalysed by (E)-4-hydroxy-3-methylbut-2-enyl-diphosphate synthase: BW733_01465. Alternatively: 1-Hydroxy-2-methyl-2-butenyl 4-diphosphate + H2O + Oxidized flavodoxin <=> 2-C-Methyl-D-erythritol 2,4-cyclodiphosphate + Reduced flavodoxin (R10859, EC 1.17.7.3). Catalysed by (E)-4-hydroxy-3-methylbut-2-enyl-diphosphate synthase: BW733_01465.
7) 1-Hydroxy-2-methyl-2-butenyl 4-diphosphate <=> Isopentenyl diphosphate. 1-Hydroxy-2-methyl-2-butenyl 4-diphosphate + 2 Reduced ferredoxin + 2 H+ <=> Isopentenyl diphosphate + 2 Oxidized ferredoxin + H2O (R05884, EC 1.17.7.4). Catalysed by 4-hydroxy-3-methylbut-2-en-1-yl diphosphate reductase: BW733_12255.
8) Isopentenyl diphosphate <=> Dimethylallyl diphosphate (R01123, EC 5.3.3.2). Catalysed by isopentenyl-diphosphate Delta-isomerase: BW733_06565.

## Threonine biosynthesis, aspartate => homoserine => threonine (module M00018, complete in this genome)
1) L-Aspartate <=> 4-Phospho-L-aspartate. ATP + L-Aspartate <=> ADP + 4-Phospho-L-aspartate (R00480, EC 2.7.2.4). Catalysed by aspartate kinase: BW733_05785.
2) 4-Phospho-L-aspartate <=> L-Aspartate 4-semialdehyde. L-Aspartate 4-semialdehyde + Orthophosphate + NADP+ <=> 4-Phospho-L-aspartate + NADPH + H+ (R02291, EC 1.2.1.11). Catalysed by aspartate-semialdehyde dehydrogenase: BW733_04615.
3) L-Aspartate 4-semialdehyde <=> L-Homoserine. L-Homoserine + NAD+ <=> L-Aspartate 4-semialdehyde + NADH + H+ (R01773, EC 1.1.1.3). Catalysed by homoserine dehydrogenase: BW733_15780. Alternatively: L-Homoserine + NADP+ <=> L-Aspartate 4-semialdehyde + NADPH + H+ (R01775, EC 1.1.1.3). Catalysed by homoserine dehydrogenase: BW733_15780.
4) L-Homoserine <=> O-Phospho-L-homoserine. ATP + L-Homoserine <=> ADP + O-Phospho-L-homoserine (R01771, EC 2.7.1.39). Catalysed by homoserine kinase: BW733_15785.
5) O-Phospho-L-homoserine <=> L-Threonine. O-Phospho-L-homoserine + H2O <=> L-Threonine + Orthophosphate (R01466, EC 4.2.3.1). Catalysed by threonine synthase: BW733_05650.

## Leucine biosynthesis, 2-oxoisovalerate => 2-oxoisocaproate (module M00432, complete in this genome)
1) 3-Methyl-2-oxobutanoic acid + Acetyl-CoA <=> alpha-Isopropylmalate. alpha-Isopropylmalate + CoA <=> Acetyl-CoA + 3-Methyl-2-oxobutanoic acid + H2O (R01213, EC 2.3.3.13). Catalysed by 2-isopropylmalate synthase: BW733_00465, BW733_15135.
2) alpha-Isopropylmalate <=> (2R,3S)-3-Isopropylmalate. alpha-Isopropylmalate <=> 2-Isopropylmaleate + H2O (R03968, EC 4.2.1.33). Catalysed by 3-isopropylmalate/(R)-2-methylmalate dehydratase large subunit: BW733_15175; 3-isopropylmalate/(R)-2-methylmalate dehydratase small subunit: BW733_15180. Then: (2R,3S)-3-Isopropylmalate <=> 2-Isopropylmaleate + H2O (R04001, EC 4.2.1.33). Catalysed by 3-isopropylmalate/(R)-2-methylmalate dehydratase large subunit: BW733_15175; 3-isopropylmalate/(R)-2-methylmalate dehydratase small subunit: BW733_15180.
3) (2R,3S)-3-Isopropylmalate => 4-Methyl-2-oxopentanoate. (2R,3S)-3-Isopropylmalate + NAD+ <=> (2S)-2-Isopropyl-3-oxosuccinate + NADH + H+ (R04426, EC 1.1.1.85). Catalysed by 3-isopropylmalate dehydrogenase: BW733_15130. Then: 4-Methyl-2-oxopentanoate + CO2 <=> (2S)-2-Isopropyl-3-oxosuccinate (R01652). Non-enzymatic.

## Phenylalanine biosynthesis, chorismate => phenylpyruvate => phenylalanine (module M00024, complete in this genome)
1) Chorismate <=> Prephenate (R01715, EC 5.4.99.5). Catalysed by chorismate mutase: BW733_13055.
2) Prephenate <=> Phenylpyruvate. Prephenate <=> Phenylpyruvate + H2O + CO2 (R01373, EC 4.2.1.51). Catalysed by prephenate dehydratase: BW733_06380.
3) Phenylpyruvate <=> L-Phenylalanine. L-Phenylalanine + 2-Oxoglutarate <=> Phenylpyruvate + L-Glutamate (R00694, EC 2.6.1.57, 2.6.1.9). Catalysed by histidinol-phosphate aminotransferase: BW733_16170; aromatic-amino-acid transaminase: BW733_15545.

## C10-C20 isoprenoid biosynthesis, bacteria (module M00364, complete in this genome)
1) Dimethylallyl diphosphate + Isopentenyl diphosphate <=> Geranyl diphosphate. Dimethylallyl diphosphate + Isopentenyl diphosphate <=> Diphosphate + Geranyl diphosphate (R01658, EC 2.5.1.1). Catalysed by geranylgeranyl diphosphate synthase, type I: BW733_02240; geranylgeranyl diphosphate synthase, type II: BW733_01530.
2) Geranyl diphosphate + Isopentenyl diphosphate <=> trans,trans-Farnesyl diphosphate. Geranyl diphosphate + Isopentenyl diphosphate <=> Diphosphate + trans,trans-Farnesyl diphosphate (R02003, EC 2.5.1.10). Catalysed by geranylgeranyl diphosphate synthase, type I: BW733_02240; geranylgeranyl diphosphate synthase, type II: BW733_01530.
3) trans,trans-Farnesyl diphosphate + Isopentenyl diphosphate <=> Geranylgeranyl diphosphate. trans,trans-Farnesyl diphosphate + Isopentenyl diphosphate <=> Diphosphate + Geranylgeranyl diphosphate (R02061, EC 2.5.1.29). Catalysed by geranylgeranyl diphosphate synthase, type I: BW733_02240; geranylgeranyl diphosphate synthase, type II: BW733_01530.

## Cysteine biosynthesis, serine => cysteine (module M00021, complete in this genome)
1) L-Serine <=> O-Acetyl-L-serine. L-Serine + Acetyl-CoA <=> O-Acetyl-L-serine + CoA (R00586, EC 2.3.1.30). Catalysed by serine O-acetyltransferase: BW733_12590.
2) O-Acetyl-L-serine + Hydrogen sulfide <=> L-Cysteine. O-Acetyl-L-serine + Hydrogen sulfide <=> L-Cysteine + Acetate (R00897, EC 2.5.1.47). Catalysed by cysteine synthase: BW733_13095.

## Heme biosynthesis, plants and bacteria, glutamate => heme (module M00121, partly present)
1) L-Glutamate <=> L-Glutamyl-tRNA(Glu). tRNA(Glu) + L-Glutamate + ATP <=> L-Glutamyl-tRNA(Glu) + Diphosphate + AMP (R05578, EC 6.1.1.17). Catalysed by glutamyl-tRNA synthetase: BW733_03175, BW733_15015.
2) L-Glutamyl-tRNA(Glu) <=> (S)-4-Amino-5-oxopentanoate. L-Glutamyl-tRNA(Glu) + NADPH + H+ <=> (S)-4-Amino-5-oxopentanoate + tRNA(Glu) + NADP+ (R04109, EC 1.2.1.70). Catalysed by glutamyl-tRNA reductase: BW733_01210.
3) (S)-4-Amino-5-oxopentanoate <=> 5-Aminolevulinate. 5-Aminolevulinate <=> (S)-4-Amino-5-oxopentanoate (R02272, EC 5.4.3.8). Catalysed by glutamate-1-semialdehyde 2,1-aminomutase: BW733_01185.
4) 5-Aminolevulinate <=> Porphobilinogen. 2 5-Aminolevulinate <=> Porphobilinogen + 2 H2O (R00036, EC 4.2.1.24). Catalysed by porphobilinogen synthase: BW733_01190.
5) Porphobilinogen <=> Hydroxymethylbilane. 4 Porphobilinogen + H2O <=> Hydroxymethylbilane + 4 Ammonia (R00084, EC 2.5.1.61). Catalysed by hydroxymethylbilane synthase: BW733_01180, BW733_01195.
6) Hydroxymethylbilane <=> Uroporphyrinogen III. Hydroxymethylbilane <=> Uroporphyrinogen III + H2O (R03165, EC 4.2.1.75). Catalysed by uroporphyrinogen III methyltransferase / synthase: BW733_04595.
7) Uroporphyrinogen III <=> Coproporphyrinogen III. Uroporphyrinogen III <=> Coproporphyrinogen III + 4 CO2 (R03197, EC 4.1.1.37). Catalysed by uroporphyrinogen decarboxylase: BW733_01205.
8) Coproporphyrinogen III <=> Protoporphyrinogen IX. Reaction R03220 or R06895. No gene is listed for this step.
9) Protoporphyrinogen IX <=> Protoporphyrin. Protoporphyrinogen IX + 3 Oxygen <=> Protoporphyrin + 3 Hydrogen peroxide (R03222, EC 1.3.3.4). Catalysed by protoporphyrinogen/coproporphyrinogen III oxidase: BW733_01200. Alternatively: Protoporphyrinogen IX + 3 Quinone <=> Protoporphyrin + 3 Hydroquinone (R09489, EC 1.3.5.3). Catalysed by menaquinone-dependent protoporphyrinogen oxidase: BW733_07425.
10) Protoporphyrin <=> Heme. Reaction R00310. No gene is listed for this step.

## Lysine biosynthesis, DAP aminotransferase pathway, aspartate => lysine (module M00527, partly present)
1) L-Aspartate <=> 4-Phospho-L-aspartate. Reaction R00480 (BW733_05785), as in step 1 of module M00018.
2) 4-Phospho-L-aspartate <=> L-Aspartate 4-semialdehyde. Reaction R02291 (BW733_04615), as in step 2 of module M00018.
3) L-Aspartate 4-semialdehyde <=> (2S,4S)-4-Hydroxy-2,3,4,5-tetrahydrodipicolinate. L-Aspartate 4-semialdehyde + Pyruvate <=> (2S,4S)-4-Hydroxy-2,3,4,5-tetrahydrodipicolinate + H2O (R10147, EC 4.3.3.7). Catalysed by 4-hydroxy-tetrahydrodipicolinate synthase: BW733_10145, BW733_12800.
4) (2S,4S)-4-Hydroxy-2,3,4,5-tetrahydrodipicolinate <=> 2,3,4,5-Tetrahydrodipicolinate. 2,3,4,5-Tetrahydrodipicolinate + NAD+ + H2O <=> (2S,4S)-4-Hydroxy-2,3,4,5-tetrahydrodipicolinate + NADH + H+ (R04198, EC 1.17.1.8). Catalysed by 4-hydroxy-tetrahydrodipicolinate reductase: BW733_01275. Alternatively: 2,3,4,5-Tetrahydrodipicolinate + NADP+ + H2O <=> (2S,4S)-4-Hydroxy-2,3,4,5-tetrahydrodipicolinate + NADPH + H+ (R04199, EC 1.17.1.8). Catalysed by 4-hydroxy-tetrahydrodipicolinate reductase: BW733_01275.
5) 2,3,4,5-Tetrahydrodipicolinate <=> LL-2,6-Diaminoheptanedioate. Reaction R07613. No gene is listed for this step.
6) LL-2,6-Diaminoheptanedioate <=> meso-2,6-Diaminoheptanedioate (R02735, EC 5.1.1.7). Catalysed by diaminopimelate epimerase: BW733_15330.
7) meso-2,6-Diaminoheptanedioate <=> L-Lysine. meso-2,6-Diaminoheptanedioate <=> L-Lysine + CO2 (R00451, EC 4.1.1.20). Catalysed by diaminopimelate decarboxylase: BW733_12400, BW733_15775.

## Menaquinone biosynthesis, chorismate (+ polyprenyl-PP) => menaquinol (module M00116, partly present)
1) Chorismate <=> Isochorismate (R01717, EC 5.4.4.2). Catalysed by menaquinone-specific isochorismate synthase: BW733_03630.
2) Isochorismate <=> 2-Succinyl-5-enolpyruvyl-6-hydroxy-3-cyclohexene-1-carboxylate. Isochorismate + 2-Oxoglutarate <=> 2-Succinyl-5-enolpyruvyl-6-hydroxy-3-cyclohexene-1-carboxylate + CO2 (R08165, EC 2.2.1.9). Catalysed by 2-succinyl-5-enolpyruvyl-6-hydroxy-3-cyclohexene-1-carboxylate synthase: BW733_03690.
3) 2-Succinyl-5-enolpyruvyl-6-hydroxy-3-cyclohexene-1-carboxylate <=> (1R,6R)-6-Hydroxy-2-succinylcyclohexa-2,4-diene-1-carboxylate. Reaction R08166. No gene is listed for this step.
4) (1R,6R)-6-Hydroxy-2-succinylcyclohexa-2,4-diene-1-carboxylate <=> 2-Succinylbenzoate. 2-Succinylbenzoate + H2O <=> (1R,6R)-6-Hydroxy-2-succinylcyclohexa-2,4-diene-1-carboxylate (R04031, EC 4.2.1.113). Catalysed by o-succinylbenzoate synthase: BW733_03695.
5) 2-Succinylbenzoate <=> 2-Succinylbenzoyl-CoA. ATP + 2-Succinylbenzoate + CoA <=> AMP + Diphosphate + 2-Succinylbenzoyl-CoA (R04030, EC 6.2.1.26). Catalysed by o-succinylbenzoate---CoA ligase: BW733_03705.
6) 2-Succinylbenzoyl-CoA <=> 1,4-Dihydroxy-2-naphthoyl-CoA. 2-Succinylbenzoyl-CoA <=> 1,4-Dihydroxy-2-naphthoyl-CoA + H2O (R07263, EC 4.1.3.36). Catalysed by naphthoate synthase: BW733_05925.
7) 1,4-Dihydroxy-2-naphthoyl-CoA <=> 1,4-Dihydroxy-2-naphthoate. Reaction R07262. No gene is listed for this step.
8) 1,4-Dihydroxy-2-naphthoate + all-trans-Polyprenyl diphosphate <=> Demethylmenaquinol. all-trans-Polyprenyl diphosphate + 1,4-Dihydroxy-2-naphthoate <=> Demethylmenaquinol + Diphosphate + CO2 (R10757, EC 2.5.1.74). Catalysed by 1,4-dihydroxy-2-naphthoate polyprenyltransferase: BW733_03700.
9) Demethylmenaquinol <=> Menaquinol. Demethylmenaquinol + S-Adenosyl-L-methionine <=> Menaquinol + S-Adenosyl-L-homocysteine (R09736, EC 2.1.1.163). Catalysed by demethylmenaquinone methyltransferase / 2-methoxy-6-polyprenyl-1,4-benzoquinol methylase: BW733_03680.

## Shikimate pathway, phosphoenolpyruvate + erythrose-4P => chorismate (module M00022, partly present)
1) Phosphoenolpyruvate + D-Erythrose 4-phosphate <=> 2-Dehydro-3-deoxy-D-arabino-heptonate 7-phosphate. Phosphoenolpyruvate + D-Erythrose 4-phosphate + H2O <=> 2-Dehydro-3-deoxy-D-arabino-heptonate 7-phosphate + Orthophosphate (R01826, EC 2.5.1.54). Catalysed by 3-deoxy-7-phosphoheptulonate synthase: BW733_02270.
2) 2-Dehydro-3-deoxy-D-arabino-heptonate 7-phosphate <=> 3-Dehydroquinate. 2-Dehydro-3-deoxy-D-arabino-heptonate 7-phosphate <=> 3-Dehydroquinate + Orthophosphate (R03083, EC 4.2.3.4). Catalysed by 3-dehydroquinate synthase: BW733_16345.
3) 3-Dehydroquinate <=> 3-Dehydroshikimate. 3-Dehydroquinate <=> 3-Dehydroshikimate + H2O (R03084, EC 4.2.1.10). Catalysed by 3-dehydroquinate dehydratase II: BW733_13585.
4) 3-Dehydroshikimate <=> Shikimate. Reaction R02413. No gene is listed for this step.
5) Shikimate <=> Shikimate 3-phosphate. ATP + Shikimate <=> ADP + Shikimate 3-phosphate (R02412, EC 2.7.1.71). Catalysed by shikimate kinase: BW733_16340.
6) Shikimate 3-phosphate <=> 5-O-(1-Carboxyvinyl)-3-phosphoshikimate. Phosphoenolpyruvate + Shikimate 3-phosphate <=> Orthophosphate + 5-O-(1-Carboxyvinyl)-3-phosphoshikimate (R03460, EC 2.5.1.19). Catalysed by 3-phosphoshikimate 1-carboxyvinyltransferase: BW733_15715.
7) 5-O-(1-Carboxyvinyl)-3-phosphoshikimate <=> Chorismate. 5-O-(1-Carboxyvinyl)-3-phosphoshikimate <=> Chorismate + Orthophosphate (R01714, EC 4.2.3.5). Catalysed by chorismate synthase: BW733_16335.

## Tryptophan biosynthesis, chorismate => tryptophan (module M00023, partly present)
1) Chorismate <=> Anthranilate. Chorismate + Ammonia <=> Anthranilate + Pyruvate + H2O (R00985, EC 4.1.3.27). Catalysed by anthranilate synthase component I: BW733_16100. Alternatively: Chorismate + L-Glutamine <=> Anthranilate + Pyruvate + L-Glutamate (R00986, EC 4.1.3.27). Catalysed by anthranilate synthase component I: BW733_16100.
2) Anthranilate <=> N-(5-Phospho-D-ribosyl)anthranilate. N-(5-Phospho-D-ribosyl)anthranilate + Diphosphate <=> Anthranilate + 5-Phospho-alpha-D-ribose 1-diphosphate (R01073, EC 2.4.2.18). Catalysed by anthranilate phosphoribosyltransferase: BW733_02335.
3) N-(5-Phospho-D-ribosyl)anthranilate <=> 1-(2-Carboxyphenylamino)-1-deoxy-D-ribulose 5-phosphate (R03509, EC 5.3.1.24). Catalysed by phosphoribosyl isomerase A: BW733_16185.
4) 1-(2-Carboxyphenylamino)-1-deoxy-D-ribulose 5-phosphate <=> Indoleglycerol phosphate. 1-(2-Carboxyphenylamino)-1-deoxy-D-ribulose 5-phosphate <=> Indoleglycerol phosphate + CO2 + H2O (R03508, EC 4.1.1.48). Catalysed by indole-3-glycerol phosphate synthase: BW733_16115.
5) Indoleglycerol phosphate <=> L-Tryptophan. L-Serine + Indoleglycerol phosphate <=> L-Tryptophan + D-Glyceraldehyde 3-phosphate + H2O (R02722, EC 4.2.1.20). Catalysed by tryptophan synthase alpha chain: BW733_16125; tryptophan synthase beta chain: BW733_16080, BW733_16120.

## Ornithine-ammonia cycle (module M00978, partly present)
1) Ammonia <=> L-Glutamine. ATP + L-Glutamate + Ammonia <=> ADP + Orthophosphate + L-Glutamine (R00253, EC 6.3.1.2). Catalysed by glutamine synthetase: BW733_02555, BW733_02605.
2) L-Glutamine <=> Carbamoyl phosphate. 2 ATP + L-Glutamine + HCO3- + H2O <=> 2 ADP + Orthophosphate + L-Glutamate + Carbamoyl phosphate (R00575, EC 6.3.5.5). Catalysed by carbamoyl-phosphate synthase large subunit: carB (BW733_16435); carbamoyl-phosphate synthase small subunit: BW733_16430.
3) Carbamoyl phosphate <=> L-Citrulline. Carbamoyl phosphate + L-Ornithine <=> Orthophosphate + L-Citrulline (R01398, EC 2.1.3.3). Catalysed by ornithine carbamoyltransferase: BW733_06480.
4) L-Citrulline <=> N-(L-Arginino)succinate. ATP + L-Citrulline + L-Aspartate <=> AMP + Diphosphate + N-(L-Arginino)succinate (R01954, EC 6.3.4.5). Catalysed by argininosuccinate synthase: BW733_06210.
5) N-(L-Arginino)succinate <=> L-Arginine. N-(L-Arginino)succinate <=> Fumarate + L-Arginine (R01086, EC 4.3.2.1). Catalysed by argininosuccinate lyase: BW733_14895.
6) L-Arginine <=> CO2 + Ammonia. Reaction R13308. No gene is listed for this step.

## Glyoxylate cycle (module M00012, partly present)
1) Acetyl-CoA + Oxaloacetate <=> Citrate. Citrate + CoA <=> Acetyl-CoA + H2O + Oxaloacetate (R00351, EC 2.3.3.1). Catalysed by citrate synthase: BW733_00405, BW733_09335.
2) Citrate <=> cis-Aconitate. Citrate <=> cis-Aconitate + H2O (R01325, EC 4.2.1.3). Catalysed by aconitate hydratase: BW733_17415.
3) cis-Aconitate <=> Isocitrate. Isocitrate <=> cis-Aconitate + H2O (R01900, EC 4.2.1.3). Catalysed by aconitate hydratase: BW733_17415.
4) Isocitrate <=> Glyoxylate. Reaction R00479. No gene is listed for this step.
5) Acetyl-CoA + Glyoxylate => (S)-Malate. Reaction R00472 or R00473 then R10612. No gene is listed for this step.
6) (S)-Malate <=> Oxaloacetate. (S)-Malate + NAD+ <=> Oxaloacetate + NADH + H+ (R00342, EC 1.1.1.37). Catalysed by malate dehydrogenase: BW733_13245.

## Trehalose biosynthesis, D-glucose-1P => trehalose (module M00565, partly present)
1) D-Glucose 1-phosphate <=> ADP-glucose. ATP + D-Glucose 1-phosphate <=> Diphosphate + ADP-glucose (R00948, EC 2.7.7.27). Catalysed by glucose-1-phosphate adenylyltransferase: BW733_06485, BW733_12775.
2) ADP-glucose <=> Amylose. Reaction R02421. No gene is listed for this step.
3) Amylose <=> Starch (R02110, EC 2.4.1.18). Catalysed by 1,4-alpha-glucan branching enzyme: BW733_15970.
4) Starch <=> Maltodextrin. Starch + n H2O <=> (n+1) Maltodextrin (R11261, EC 3.2.1.68). Catalysed by isoamylase: BW733_09615.
5) Maltodextrin <=> 1-alpha-D-[(1->4)-alpha-D-Glucosyl](n-1)-alpha-D-glucopyranoside (R01824, EC 5.4.99.15). Catalysed by (1->4)-alpha-D-glucan 1-alpha-D-glucosylmutase: BW733_15960.
6) 1-alpha-D-[(1->4)-alpha-D-Glucosyl](n-1)-alpha-D-glucopyranoside <=> alpha,alpha-Trehalose. Reaction R11256. No gene is listed for this step.

## dTDP-L-Rha biosynthesis, Glc-1P => dTDP-L-Rha (module M00793, partly present)
1) D-Glucose 1-phosphate <=> dTDP-glucose. dTTP + D-Glucose 1-phosphate <=> Diphosphate + dTDP-glucose (R02328, EC 2.7.7.24). Catalysed by glucose-1-phosphate thymidylyltransferase: BW733_03720.
2) dTDP-glucose <=> dTDP-4-oxo-6-deoxy-D-glucose. dTDP-glucose <=> dTDP-4-oxo-6-deoxy-D-glucose + H2O (R06513, EC 4.2.1.46). Catalysed by dTDP-glucose 4,6-dehydratase: BW733_05445.
3) dTDP-4-oxo-6-deoxy-D-glucose <=> dTDP-4-dehydro-beta-L-rhamnose. Reaction R06514. No gene is listed for this step.
4) dTDP-4-dehydro-beta-L-rhamnose <=> dTDP-L-rhamnose. Reaction R02777. No gene is listed for this step.

## Further reactions
  OPC8-CoA <=> trans-2-Enoyl-OPC8-CoA. OPC8-CoA + FAD <=> trans-2-Enoyl-OPC8-CoA + FADH2 (R07888, EC 1.3.3.6). Catalysed by acyl-CoA oxidase: BW733_04305.
  OPC6-CoA <=> trans-2-Enoyl-OPC6-CoA. OPC6-CoA + FAD <=> trans-2-Enoyl-OPC6-CoA + FADH2 (R07892, EC 1.3.3.6). Catalysed by acyl-CoA oxidase: BW733_04305.
  OPC4-CoA <=> trans-2-Enoyl-OPC4-CoA. OPC4-CoA + FAD <=> trans-2-Enoyl-OPC4-CoA + FADH2 (R07896, EC 1.3.3.6). Catalysed by acyl-CoA oxidase: BW733_04305.
  Geranylgeranyl diphosphate <=> Prephytoene diphosphate. 2 Geranylgeranyl diphosphate <=> Diphosphate + Prephytoene diphosphate (R02065, EC 2.5.1.32). Catalysed by 15-cis-phytoene synthase: BW733_01525.
  Prephytoene diphosphate <=> 15-cis-Phytoene. Prephytoene diphosphate <=> Diphosphate + 15-cis-Phytoene (R04218, EC 2.5.1.32). Catalysed by 15-cis-phytoene synthase: BW733_01525.
  Acetyl-CoA <=> Acetoacetyl-CoA. 2 Acetyl-CoA <=> CoA + Acetoacetyl-CoA (R00238, EC 2.3.1.9). Catalysed by acetyl-CoA C-acetyltransferase: BW733_04295.
  Chorismate <=> 2-Amino-2-deoxyisochorismate. 2-Amino-2-deoxyisochorismate + L-Glutamate <=> Chorismate + L-Glutamine (R08956, EC 2.6.1.86). Catalysed by 2-amino-4-deoxychorismate synthase: BW733_09555.
  Hydrogen peroxide <=> Oxygen. 2 Hydrogen peroxide <=> Oxygen + 2 H2O (R00009, EC 1.11.1.6). Catalysed by catalase: BW733_02580.
  Glyoxylate + L-Glutamate <=> 2-Oxoglutarate + Glycine. Glycine + 2-Oxoglutarate <=> Glyoxylate + L-Glutamate (R00372, EC 2.6.1.-). Catalysed by 2-aminoadipate transaminase: BW733_07835.
  Glycine <=> L-Serine. 5,10-Methylenetetrahydrofolate + Glycine + H2O <=> Tetrahydrofolate + L-Serine (R00945, EC 2.1.2.1). Catalysed by glycine hydroxymethyltransferase: BW733_11125.
  Glycine <=> Ammonia. Glycine + Tetrahydrofolate + NAD+ <=> 5,10-Methylenetetrahydrofolate + Ammonia + CO2 + NADH + H+ (R01221, EC 1.4.1.27). Catalysed by glycine cleavage system P protein (glycine dehydrogenase): BW733_02005; dihydrolipoyl dehydrogenase: BW733_02490, BW733_10890, BW733_16945; glycine cleavage system T protein (aminomethyltransferase): gcvT (BW733_01995); glycine cleavage system H protein: BW733_02000.
  5-Amino-6-(5'-phospho-D-ribitylamino)uracil <=> 5-Amino-6-(1-D-ribitylamino)uracil. 5-Amino-6-(5'-phospho-D-ribitylamino)uracil + H2O <=> 5-Amino-6-(1-D-ribitylamino)uracil + Orthophosphate (R07280, EC 3.1.3.104). Catalysed by 5-amino-6-(5-phospho-D-ribitylamino)uracil phosphatase: BW733_06310.
  Riboflavin <=> FMN. ATP + Riboflavin <=> ADP + FMN (R00549, EC 2.7.1.26). Catalysed by riboflavin kinase / FMN adenylyltransferase: BW733_01400.
  FMN <=> FAD. ATP + FMN <=> Diphosphate + FAD (R00161, EC 2.7.7.2). Catalysed by riboflavin kinase / FMN adenylyltransferase: BW733_01400.
  2-Methoxy-6-all-trans-polyprenyl-1,4-benzoquinol <=> 5-Methoxy-2-methyl-3-(all-trans-polyprenyl)benzene-1,4-diol. S-Adenosyl-L-methionine + 2-Methoxy-6-all-trans-polyprenyl-1,4-benzoquinol <=> S-Adenosyl-L-homocysteine + 5-Methoxy-2-methyl-3-(all-trans-polyprenyl)benzene-1,4-diol (R09737, EC 2.1.1.201). Catalysed by demethylmenaquinone methyltransferase / 2-methoxy-6-polyprenyl-1,4-benzoquinol methylase: BW733_03680.
  D-Fructose 6-phosphate <=> D-Mannose 6-phosphate. D-Mannose 6-phosphate <=> D-Fructose 6-phosphate (R00772, EC 5.3.1.8). Catalysed by mannose-6-phosphate isomerase: BW733_11210.
  D-Mannose 6-phosphate <=> D-Mannose 1-phosphate (R01818, EC 5.4.2.8). Catalysed by phosphomannomutase: BW733_13400, manB (BW733_13570).
  D-Mannose 1-phosphate <=> GDP-mannose. GTP + D-Mannose 1-phosphate <=> Diphosphate + GDP-mannose (R00885, EC 2.7.7.13). Catalysed by mannose-1-phosphate guanylyltransferase: BW733_13535.
  Uroporphyrinogen III <=> Precorrin 2. 2 S-Adenosyl-L-methionine + Uroporphyrinogen III <=> 2 S-Adenosyl-L-homocysteine + Precorrin 2 (R03194, EC 2.1.1.107). Catalysed by uroporphyrin-III C-methyltransferase: BW733_00220, BW733_01295; uroporphyrinogen III methyltransferase / synthase: BW733_04595.
  Anthraniloyl-CoA <=> 2-Methylquinolin-4-ol. Anthraniloyl-CoA + 2 Malonyl-CoA <=> 2-Methylquinolin-4-ol + 3 CO2 + 3 CoA (R12049, EC 2.3.1.-). Catalysed by acyl carrier protein: BW733_00250.
  Indoleglycerol phosphate <=> Indole. Indoleglycerol phosphate <=> Indole + D-Glyceraldehyde 3-phosphate (R02340, EC 4.2.1.20). Catalysed by tryptophan synthase alpha chain: BW733_16125; tryptophan synthase beta chain: BW733_16080, BW733_16120.
  L-Methionine <=> S-Adenosyl-L-methionine. Orthophosphate + Diphosphate + S-Adenosyl-L-methionine <=> ATP + L-Methionine + H2O (R00177, EC 2.5.1.6). Catalysed by S-adenosylmethionine synthetase: BW733_16465.
  O-Phospho-L-serine <=> N-[(2S)-2-Amino-2-carboxyethyl]-L-glutamate. O-Phospho-L-serine + L-Glutamate <=> N-[(2S)-2-Amino-2-carboxyethyl]-L-glutamate + Orthophosphate (R11705, EC 2.5.1.140). Catalysed by N-(2-amino-2-carboxyethyl)-L-glutamate synthase: BW733_12390.
  Prephenate <=> L-Arogenate. Oxaloacetate + L-Arogenate <=> L-Aspartate + Prephenate (R01731, EC 2.6.1.57). Catalysed by aromatic-amino-acid transaminase: BW733_15545.
  Fe-coproporphyrin III <=> Heme. Fe-coproporphyrin III + 2 S-Adenosyl-L-methionine <=> Heme + 2 CO2 + 2 5'-Deoxyadenosine + 2 L-Methionine (R12002, EC 1.3.98.6). Catalysed by AdoMet-dependent heme synthase: BW733_15485.
  L-Arogenate <=> L-Phenylalanine. L-Arogenate <=> L-Phenylalanine + H2O + CO2 (R00691, EC 4.2.1.51). Catalysed by prephenate dehydratase: BW733_06380.
  Acyl-carrier protein + Malonyl-CoA <=> Malonyl-[acyl-carrier protein]. Malonyl-CoA + Acyl-carrier protein <=> CoA + Malonyl-[acyl-carrier protein] (R01626, EC 2.3.1.39). Catalysed by [acyl-carrier-protein] S-malonyltransferase: BW733_00240.
  Ultra-long-chain mono-unsaturated trans-2-enoyl-[acyl-carrier protein] <=> Ultra-long-chain mono-unsaturated acyl-[acyl-carrier protein]. Ultra-long-chain mono-unsaturated acyl-[acyl-carrier protein] + NAD+ <=> Ultra-long-chain mono-unsaturated trans-2-enoyl-[acyl-carrier protein] + NADH + H+ (R13269, EC 1.3.1.118). Catalysed by meromycolic acid enoyl-[acyl-carrier protein] reductase: BW733_01645.
  Ultra-long-chain di-unsaturated trans-2-enoyl-[acyl-carrier protein] <=> Ultra-long-chain di-unsaturated acyl-[acyl-carrier protein]. Ultra-long-chain di-unsaturated acyl-[acyl-carrier protein] + NAD+ <=> Ultra-long-chain di-unsaturated trans-2-enoyl-[acyl-carrier protein] + NADH + H+ (R13273, EC 1.3.1.118). Catalysed by meromycolic acid enoyl-[acyl-carrier protein] reductase: BW733_01645.
  Acetyl-CoA <=> Malonyl-CoA. ATP + Acetyl-CoA + HCO3- <=> ADP + Orthophosphate + Malonyl-CoA (R00742, EC 6.4.1.2). Catalysed by acetyl-CoA/propionyl-CoA/long-chain acyl-CoA carboxylase, biotin carboxylase, biotin carboxyl carrier protein: BW733_13430.
  Acetate <=> Acetyl-CoA. ATP + Acetate + CoA <=> AMP + Diphosphate + Acetyl-CoA (R00235, EC 6.2.1.1). Catalysed by acetyl-CoA synthetase: BW733_13415.
  cis-beta-D-Glucosyl-2-hydroxycinnamate <=> cis-2-Hydroxycinnamate. cis-beta-D-Glucosyl-2-hydroxycinnamate + H2O <=> cis-2-Hydroxycinnamate + D-Glucose (R04998, EC 3.2.1.21). Catalysed by beta-glucosidase: BW733_02915, BW733_08945; beta-glucosidase: BW733_00595.
  Acetaldehyde <=> Acetate. Acetaldehyde + NADP+ + H2O <=> Acetate + NADPH + H+ (R00711, EC 1.2.1.-). Catalysed by aldehyde dehydrogenase: BW733_09480.
  Malonyl-CoA <=> Dodecanoyl-[acyl-carrier protein]. Malonyl-CoA + Acetyl-CoA <=> Dodecanoyl-[acyl-carrier protein] (R11671). Catalysed by 3-oxoacyl-[acyl-carrier protein] reductase: BW733_01650, BW733_04290, BW733_13020; [acyl-carrier-protein] S-malonyltransferase: BW733_00240.
  Phosphoenolpyruvate + Glycerone <=> Pyruvate + Glycerone phosphate (R01012, EC 2.7.1.121). Catalysed by phosphoenolpyruvate---glycerone phosphotransferase subunit DhaK: BW733_04380.
  Glycerone phosphate <=> sn-Glycerol 1-phosphate. sn-Glycerol 1-phosphate + NAD+ <=> Glycerone phosphate + NADH + H+ (R05679, EC 1.1.1.261). Catalysed by glycerol-1-phosphate dehydrogenase [NAD(P)+]: BW733_16550.
